fatty acid beta-oxidation II (peroxisome) in Corynebacterium singulare
Subsystem of 161899.3 (emmamglass/ProbioticsAndWomensHealth), a genome-scale metabolic model of Corynebacterium singulare. It holds 3 reactions and 3 genes.
The model file names no subsystems; reactions are grouped by the subsystem or pathway that their identifiers have in BiGG, VMH, KEGG or MetaCyc, so a group may be only a fragment of its pathway.
Identifiers like csx:CSING_11215 are KEGG genes, often of other species, which seem to stand in for this genome's matching genes.

1. Acyl-Coa Oxidase, EC 1.3.3.6
   Myristoyl-CoA + O2 → (2E)-Tetradecenoyl-CoA + H2O2  (cytosol)
   Genes: csx:CSING_11215 or boz:DBV39_08730

2. Acyl-Coa Oxidase, EC 1.3.3.6
   Palmitoyl-CoA + O2 → (2E)-Hexadecenoyl-CoA + H2O2  (cytosol)
   Genes: csx:CSING_11215 or boz:DBV39_08730

3. Acyl-Coa Oxidase, EC 1.3.3.6
   Hexanoyl-CoA + O2 → (2E)-Hexenoyl-CoA + H2O2  (cytosol)
   Genes: csx:CSING_11215 or fnu:FN1424 or boz:DBV39_08730

Genes: csx:CSING_11215, boz:DBV39_08730, fnu:FN1424